SRR9274822.asm1 (Gibbons-Lab/2021_microbiome_course_data): Alternate Carbon and Nitrogen source, Amines and Polyamines Metabolism
Organism: an organism or community that the file does not name
11 reactions and 2 genes.
The model file names no subsystems; reactions are grouped by the subsystem or pathway that their identifiers have in BiGG, VMH, KEGG or MetaCyc, so a group may be only a fragment of its pathway.

reaction | equation | compartment | EC | gene rule | PMID
CHOLSH: CHOLINE-SULFATASE-RXN | Choline sulfate + H2O → Choline + H+ + Sulfate | cytosol | 3.1.6.6 | - | -
CREAT: Creatinase | Creatine cytosol + H2O → Sarcosine + Urea | cytosol | - | - | -
SARCOX2: Sarcosine oxidase  tetrahydrofolate dependent | O2 + Sarcosine + 5,6,7,8-Tetrahydrofolate → Glycine + Hydrogen peroxide + 5,10-Methylenetetrahydrofolate | cytosol | - | - | -
CRNDH: Carnitine 3 dehydrogenase | L-Carnitine + Nicotinamide adenine dinucleotide → 3 dehydrocarnitine + H+ + Nicotinamide adenine dinucleotide - reduced | cytosol | - | - | -
OCOAT4: 3 oxoacid CoA transferase  Succinyl CoA dehydrocarnitine | 3 dehydrocarnitine + Succinyl-CoA → 3 dehydrocarnitine coenzyme A + Succinate | cytosol | - | - | -
GLYBACT1r: Glycine betaine CoA C acetyltransferase | Coenzyme A + 3 dehydrocarnitine coenzyme A ⇌ Acetyl-CoA + Glycine betaine coenzyme A | cytosol | - | - | -
GLYBCOAT: Glycine betaine CoA thioesterase | Glycine betaine coenzyme A + H2O → Coenzyme A + Glycine betaine + H+ | cytosol | - | - | -
CRTNIH: Creatinine iminohydrolase | Creatinine + H2O + H+ → N Methylhydantoin + Ammonium | cytosol | - | k141_61_114 | -
NMTHDA: N methylhydantoinase  ATP hydrolysing | ATP + 2 H2O + N Methylhydantoin → N Carbamoylsarcosine + ADP + 2 H+ + Phosphate | cytosol | - | - | -
CARBSARAH: N carbamoylsarcosine amidohydrolase | N Carbamoylsarcosine + H2O + 2 H+ → CO2 + Ammonium + Sarcosine | cytosol | - | - | -
PTRCTA2: Putrescine Transaminase  pyruvate | Putrescine + Pyruvate → 4-Aminobutanal + L-Alanine | cytosol | - | k141_9_14 | -